A KEGG organism pathway
Organism: Parasphingopyxis sp. CP4 (Prokaryotes > Bacteria > Alphaproteobacteria > Parasphingopyxis)
The steps and any description are KEGG's general ones. This genome's genes are matched to them by orthology.
Only part of this genome's gene assignments is listed here.

[Reaction sequence 1]
(1) Acetyl-[acyl-carrier protein] + Malonyl-[acyl-carrier protein] => Acetoacetyl-[acp]. Acetyl-[acyl-carrier protein] + Malonyl-[acyl-carrier protein] <=> Acetoacetyl-[acp] + CO2 + Acyl-carrier protein (R04355, EC 2.3.1.179). Catalysed by 3-oxoacyl-[acyl-carrier-protein] synthase II: fabF (HFP51_02740).
(2) Acetoacetyl-[acp] => (3R)-3-Hydroxybutanoyl-[acyl-carrier protein]. (3R)-3-Hydroxybutanoyl-[acyl-carrier protein] + NADP+ <=> Acetoacetyl-[acp] + NADPH + H+ (R04533, EC 1.1.1.100). Catalysed by 3-oxoacyl-[acyl-carrier protein] reductase: HFP51_00445, fabG (HFP51_02730), HFP51_07415, HFP51_08875, HFP51_14090.
(3) (3R)-3-Hydroxybutanoyl-[acyl-carrier protein] => But-2-enoyl-[acyl-carrier protein]. (3R)-3-Hydroxybutanoyl-[acyl-carrier protein] <=> But-2-enoyl-[acyl-carrier protein] + H2O (R04428, EC 4.2.1.59). Catalysed by 3-hydroxyacyl-[acyl-carrier-protein] dehydratase: fabZ (HFP51_04360).
(4) But-2-enoyl-[acyl-carrier protein] => Butyryl-[acp]. Butyryl-[acp] + NAD+ <=> But-2-enoyl-[acyl-carrier protein] + NADH + H+ (R04429, EC 1.3.1.9). Catalysed by enoyl-[acyl-carrier protein] reductase I: fabI (HFP51_08005); enoyl-[acyl-carrier protein] reductase II: HFP51_07785. Alternatively: Butyryl-[acp] + NADP+ <=> But-2-enoyl-[acyl-carrier protein] + NADPH + H+ (R04430, EC 1.3.1.10). Catalysed by enoyl-[acyl-carrier protein] reductase I: fabI.
(5) Butyryl-[acp] + Malonyl-[acyl-carrier protein] => 3-Oxohexanoyl-[acp]. Butyryl-[acp] + Malonyl-[acyl-carrier protein] <=> 3-Oxohexanoyl-[acp] + CO2 + Acyl-carrier protein (R04952, EC 2.3.1.179). Catalysed by 3-oxoacyl-[acyl-carrier-protein] synthase II: fabF.
(6) 3-Oxohexanoyl-[acp] => (3R)-3-Hydroxyhexanoyl-[acyl-carrier protein]. (3R)-3-Hydroxyhexanoyl-[acyl-carrier protein] + NADP+ <=> 3-Oxohexanoyl-[acp] + NADPH + H+ (R04953, EC 1.1.1.100). Catalysed by 3-oxoacyl-[acyl-carrier protein] reductase: HFP51_00445, fabG, HFP51_07415, HFP51_08875, HFP51_14090.
(7) (3R)-3-Hydroxyhexanoyl-[acyl-carrier protein] => trans-Hex-2-enoyl-[acp]. (3R)-3-Hydroxyhexanoyl-[acyl-carrier protein] <=> trans-Hex-2-enoyl-[acp] + H2O (R04954, EC 4.2.1.59). Catalysed by 3-hydroxyacyl-[acyl-carrier-protein] dehydratase: fabZ.
(8) trans-Hex-2-enoyl-[acp] => Hexanoyl-[acp]. Hexanoyl-[acp] + NAD+ <=> trans-Hex-2-enoyl-[acp] + NADH + H+ (R04955, EC 1.3.1.9). Catalysed by enoyl-[acyl-carrier protein] reductase I: fabI; enoyl-[acyl-carrier protein] reductase II: HFP51_07785. Alternatively: Hexanoyl-[acp] + NADP+ <=> trans-Hex-2-enoyl-[acp] + NADPH + H+ (R04956, EC 1.3.1.10). Catalysed by enoyl-[acyl-carrier protein] reductase I: fabI.
(9) Hexanoyl-[acp] + Malonyl-[acyl-carrier protein] => 3-Oxooctanoyl-[acp]. Hexanoyl-[acp] + Malonyl-[acyl-carrier protein] <=> 3-Oxooctanoyl-[acp] + CO2 + Acyl-carrier protein (R04957, EC 2.3.1.179). Catalysed by 3-oxoacyl-[acyl-carrier-protein] synthase II: fabF.
(10) 3-Oxooctanoyl-[acp] => (3R)-3-Hydroxyoctanoyl-[acyl-carrier protein]. (3R)-3-Hydroxyoctanoyl-[acyl-carrier protein] + NADP+ <=> 3-Oxooctanoyl-[acp] + NADPH + H+ (R04536, EC 1.1.1.100). Catalysed by 3-oxoacyl-[acyl-carrier protein] reductase: HFP51_00445, fabG, HFP51_07415, HFP51_08875, HFP51_14090.
(11) (3R)-3-Hydroxyoctanoyl-[acyl-carrier protein] => trans-Oct-2-enoyl-[acp]. (3R)-3-Hydroxyoctanoyl-[acyl-carrier protein] <=> trans-Oct-2-enoyl-[acp] + H2O (R04537, EC 4.2.1.59). Catalysed by 3-hydroxyacyl-[acyl-carrier-protein] dehydratase: fabZ.
(12) trans-Oct-2-enoyl-[acp] => Octanoyl-[acp]. Octanoyl-[acp] + NAD+ <=> trans-Oct-2-enoyl-[acp] + NADH + H+ (R04958, EC 1.3.1.9). Catalysed by enoyl-[acyl-carrier protein] reductase I: fabI; enoyl-[acyl-carrier protein] reductase II: HFP51_07785. Alternatively: Octanoyl-[acp] + NADP+ <=> trans-Oct-2-enoyl-[acp] + NADPH + H+ (R04959, EC 1.3.1.10). Catalysed by enoyl-[acyl-carrier protein] reductase I: fabI.
(13) Octanoyl-[acp] + Malonyl-[acyl-carrier protein] => 3-Oxodecanoyl-[acp]. Octanoyl-[acp] + Malonyl-[acyl-carrier protein] <=> 3-Oxodecanoyl-[acp] + CO2 + Acyl-carrier protein (R04960, EC 2.3.1.179). Catalysed by 3-oxoacyl-[acyl-carrier-protein] synthase II: fabF.
(14) 3-Oxodecanoyl-[acp] => (3R)-3-Hydroxydecanoyl-[acyl-carrier protein]. (3R)-3-Hydroxydecanoyl-[acyl-carrier protein] + NADP+ <=> 3-Oxodecanoyl-[acp] + NADPH (R04534, EC 1.1.1.100). Catalysed by 3-oxoacyl-[acyl-carrier protein] reductase: HFP51_00445, fabG, HFP51_07415, HFP51_08875, HFP51_14090.
(15) (3R)-3-Hydroxydecanoyl-[acyl-carrier protein] => trans-Dec-2-enoyl-[acp]. (3R)-3-Hydroxydecanoyl-[acyl-carrier protein] <=> trans-Dec-2-enoyl-[acp] + H2O (R04535, EC 4.2.1.59). Catalysed by 3-hydroxyacyl-[acyl-carrier-protein] dehydratase: fabZ.
(16) trans-Dec-2-enoyl-[acp] => Decanoyl-[acp]. Decanoyl-[acp] + NAD+ <=> trans-Dec-2-enoyl-[acp] + NADH + H+ (R04961, EC 1.3.1.9). Catalysed by enoyl-[acyl-carrier protein] reductase I: fabI; enoyl-[acyl-carrier protein] reductase II: HFP51_07785. Alternatively: Decanoyl-[acp] + NADP+ <=> trans-Dec-2-enoyl-[acp] + NADPH + H+ (R04962, EC 1.3.1.10). Catalysed by enoyl-[acyl-carrier protein] reductase I: fabI.
(17) Decanoyl-[acp] + Malonyl-[acyl-carrier protein] => 3-Oxododecanoyl-[acp]. Decanoyl-[acp] + Malonyl-[acyl-carrier protein] <=> 3-Oxododecanoyl-[acp] + CO2 + Acyl-carrier protein (R04963, EC 2.3.1.179). Catalysed by 3-oxoacyl-[acyl-carrier-protein] synthase II: fabF.
(18) 3-Oxododecanoyl-[acp] => (3R)-3-Hydroxydodecanoyl-[acyl-carrier protein]. (3R)-3-Hydroxydodecanoyl-[acyl-carrier protein] + NADP+ <=> 3-Oxododecanoyl-[acp] + NADPH + H+ (R04964, EC 1.1.1.100). Catalysed by 3-oxoacyl-[acyl-carrier protein] reductase: HFP51_00445, fabG, HFP51_07415, HFP51_08875, HFP51_14090.
(19) (3R)-3-Hydroxydodecanoyl-[acyl-carrier protein] => trans-Dodec-2-enoyl-[acp]. (3R)-3-Hydroxydodecanoyl-[acyl-carrier protein] <=> trans-Dodec-2-enoyl-[acp] + H2O (R04965, EC 4.2.1.59). Catalysed by 3-hydroxyacyl-[acyl-carrier-protein] dehydratase: fabZ.
(20) trans-Dodec-2-enoyl-[acp] => Dodecanoyl-[acyl-carrier protein]. Dodecanoyl-[acyl-carrier protein] + NAD+ <=> trans-Dodec-2-enoyl-[acp] + NADH + H+ (R04724, EC 1.3.1.9). Catalysed by enoyl-[acyl-carrier protein] reductase I: fabI; enoyl-[acyl-carrier protein] reductase II: HFP51_07785. Alternatively: Dodecanoyl-[acyl-carrier protein] + NADP+ <=> trans-Dodec-2-enoyl-[acp] + NADPH + H+ (R04725, EC 1.3.1.10). Catalysed by enoyl-[acyl-carrier protein] reductase I: fabI.
(21) Dodecanoyl-[acyl-carrier protein] + Malonyl-[acyl-carrier protein] => 3-Oxotetradecanoyl-[acp]. Dodecanoyl-[acyl-carrier protein] + Malonyl-[acyl-carrier protein] <=> 3-Oxotetradecanoyl-[acp] + CO2 + Acyl-carrier protein (R04726, EC 2.3.1.179). Catalysed by 3-oxoacyl-[acyl-carrier-protein] synthase II: fabF.
(22) 3-Oxotetradecanoyl-[acp] => (3R)-3-Hydroxytetradecanoyl-[acyl-carrier protein]. (3R)-3-Hydroxytetradecanoyl-[acyl-carrier protein] + NADP+ <=> 3-Oxotetradecanoyl-[acp] + NADPH + H+ (R04566, EC 1.1.1.100). Catalysed by 3-oxoacyl-[acyl-carrier protein] reductase: HFP51_00445, fabG, HFP51_07415, HFP51_08875, HFP51_14090.
(23) (3R)-3-Hydroxytetradecanoyl-[acyl-carrier protein] => trans-Tetradec-2-enoyl-[acp]. (3R)-3-Hydroxytetradecanoyl-[acyl-carrier protein] <=> trans-Tetradec-2-enoyl-[acp] + H2O (R04568, EC 4.2.1.59). Catalysed by 3-hydroxyacyl-[acyl-carrier-protein] dehydratase: fabZ.
(24) trans-Tetradec-2-enoyl-[acp] => Tetradecanoyl-[acp]. Tetradecanoyl-[acp] + NAD+ <=> trans-Tetradec-2-enoyl-[acp] + NADH + H+ (R04966, EC 1.3.1.9). Catalysed by enoyl-[acyl-carrier protein] reductase I: fabI; enoyl-[acyl-carrier protein] reductase II: HFP51_07785. Alternatively: Tetradecanoyl-[acp] + NADP+ <=> trans-Tetradec-2-enoyl-[acp] + NADPH + H+ (R04967, EC 1.3.1.10). Catalysed by enoyl-[acyl-carrier protein] reductase I: fabI.
(25) Tetradecanoyl-[acp] + Malonyl-[acyl-carrier protein] => 3-Oxohexadecanoyl-[acp]. Tetradecanoyl-[acp] + Malonyl-[acyl-carrier protein] <=> 3-Oxohexadecanoyl-[acp] + CO2 + Acyl-carrier protein (R04968, EC 2.3.1.179). Catalysed by 3-oxoacyl-[acyl-carrier-protein] synthase II: fabF.
(26) 3-Oxohexadecanoyl-[acp] => (3R)-3-Hydroxypalmitoyl-[acyl-carrier protein]. (3R)-3-Hydroxypalmitoyl-[acyl-carrier protein] + NADP+ <=> 3-Oxohexadecanoyl-[acp] + NADPH + H+ (R04543, EC 1.1.1.100). Catalysed by 3-oxoacyl-[acyl-carrier protein] reductase: HFP51_00445, fabG, HFP51_07415, HFP51_08875, HFP51_14090.
(27) (3R)-3-Hydroxypalmitoyl-[acyl-carrier protein] => trans-Hexadec-2-enoyl-[acp]. (3R)-3-Hydroxypalmitoyl-[acyl-carrier protein] <=> trans-Hexadec-2-enoyl-[acp] + H2O (R04544, EC 4.2.1.59). Catalysed by 3-hydroxyacyl-[acyl-carrier-protein] dehydratase: fabZ.
(28) trans-Hexadec-2-enoyl-[acp] => Hexadecanoyl-[acp]. Hexadecanoyl-[acp] + NAD+ <=> trans-Hexadec-2-enoyl-[acp] + NADH + H+ (R04969, EC 1.3.1.9). Catalysed by enoyl-[acyl-carrier protein] reductase I: fabI; enoyl-[acyl-carrier protein] reductase II: HFP51_07785. Alternatively: Hexadecanoyl-[acp] + NADP+ <=> trans-Hexadec-2-enoyl-[acp] + NADPH + H+ (R04970, EC 1.3.1.10). Catalysed by enoyl-[acyl-carrier protein] reductase I: fabI.

[Reaction sequence 2]
(1) Palmitoyl-CoA => trans-Hexadec-2-enoyl-CoA. Palmitoyl-CoA + FAD <=> trans-Hexadec-2-enoyl-CoA + FADH2 (R01279, EC 1.3.8.7). Catalysed by acyl-CoA dehydrogenase: HFP51_01100, HFP51_02710, HFP51_07440, HFP51_07655, HFP51_09890, HFP51_10000.
(2) trans-Hexadec-2-enoyl-CoA <=> (S)-3-Hydroxyhexadecanoyl-CoA. (S)-3-Hydroxyhexadecanoyl-CoA <=> trans-Hexadec-2-enoyl-CoA + H2O (R04738, EC 4.2.1.17). Catalysed by enoyl-CoA hydratase: HFP51_06455, HFP51_13665; enoyl-CoA hydratase: HFP51_00845.
(3) (S)-3-Hydroxyhexadecanoyl-CoA <=> 3-Oxopalmitoyl-CoA. (S)-3-Hydroxyhexadecanoyl-CoA + NAD+ <=> 3-Oxopalmitoyl-CoA + NADH + H+ (R04737, EC 1.1.1.35). Catalysed by 3-hydroxyacyl-CoA dehydrogenase: HFP51_13780.
(4) 3-Oxopalmitoyl-CoA <=> Tetradecanoyl-CoA + Acetyl-CoA. Tetradecanoyl-CoA + Acetyl-CoA <=> CoA + 3-Oxopalmitoyl-CoA (R03991, EC 2.3.1.16). Catalysed by acetyl-CoA acyltransferase: HFP51_01400, HFP51_02200, HFP51_10005.
(5) Tetradecanoyl-CoA => trans-Tetradec-2-enoyl-CoA. Tetradecanoyl-CoA + FAD <=> trans-Tetradec-2-enoyl-CoA + FADH2 (R03990, EC 1.3.8.7). Catalysed by acyl-CoA dehydrogenase: HFP51_01100, HFP51_02710, HFP51_07440, HFP51_07655, HFP51_09890, HFP51_10000.
(6) trans-Tetradec-2-enoyl-CoA <=> (S)-3-Hydroxytetradecanoyl-CoA. (S)-3-Hydroxytetradecanoyl-CoA <=> trans-Tetradec-2-enoyl-CoA + H2O (R04740, EC 4.2.1.17). Catalysed by enoyl-CoA hydratase: HFP51_06455, HFP51_13665; enoyl-CoA hydratase: HFP51_00845.
(7) (S)-3-Hydroxytetradecanoyl-CoA <=> 3-Oxotetradecanoyl-CoA. (S)-3-Hydroxytetradecanoyl-CoA + NAD+ <=> 3-Oxotetradecanoyl-CoA + NADH (R04739, EC 1.1.1.35). Catalysed by 3-hydroxyacyl-CoA dehydrogenase: HFP51_13780.
(8) 3-Oxotetradecanoyl-CoA <=> Lauroyl-CoA + Acetyl-CoA. Lauroyl-CoA + Acetyl-CoA <=> CoA + 3-Oxotetradecanoyl-CoA (R03858, EC 2.3.1.16). Catalysed by acetyl-CoA acyltransferase: HFP51_01400, HFP51_02200, HFP51_10005.
(9) Lauroyl-CoA => 2-trans-Dodecenoyl-CoA. Lauroyl-CoA + FAD <=> 2-trans-Dodecenoyl-CoA + FADH2 (R03857, EC 1.3.8.7). Catalysed by acyl-CoA dehydrogenase: HFP51_01100, HFP51_02710, HFP51_07440, HFP51_07655, HFP51_09890, HFP51_10000.
(10) 2-trans-Dodecenoyl-CoA <=> (S)-3-Hydroxydodecanoyl-CoA. (S)-3-Hydroxydodecanoyl-CoA <=> 2-trans-Dodecenoyl-CoA + H2O (R04170, EC 4.2.1.17). Catalysed by enoyl-CoA hydratase: HFP51_06455, HFP51_13665; enoyl-CoA hydratase: HFP51_00845.
(11) (S)-3-Hydroxydodecanoyl-CoA <=> 3-Oxododecanoyl-CoA. (S)-3-Hydroxydodecanoyl-CoA + NAD+ <=> 3-Oxododecanoyl-CoA + NADH + H+ (R04741, EC 1.1.1.35). Catalysed by 3-hydroxyacyl-CoA dehydrogenase: HFP51_13780.
(12) 3-Oxododecanoyl-CoA <=> Decanoyl-CoA + Acetyl-CoA. Decanoyl-CoA + Acetyl-CoA <=> CoA + 3-Oxododecanoyl-CoA (R04742, EC 2.3.1.16). Catalysed by acetyl-CoA acyltransferase: HFP51_01400, HFP51_02200, HFP51_10005.
(13) Decanoyl-CoA => trans-Dec-2-enoyl-CoA. Decanoyl-CoA + FAD <=> trans-Dec-2-enoyl-CoA + FADH2 (R04754, EC 1.3.8.7). Catalysed by acyl-CoA dehydrogenase: HFP51_01100, HFP51_02710, HFP51_07440, HFP51_07655, HFP51_09890, HFP51_10000.
(14) trans-Dec-2-enoyl-CoA <=> (S)-Hydroxydecanoyl-CoA. (S)-Hydroxydecanoyl-CoA <=> trans-Dec-2-enoyl-CoA + H2O (R04744, EC 4.2.1.17). Catalysed by enoyl-CoA hydratase: HFP51_06455, HFP51_13665; enoyl-CoA hydratase: HFP51_00845.
(15) (S)-Hydroxydecanoyl-CoA <=> 3-Oxodecanoyl-CoA. (S)-Hydroxydecanoyl-CoA + NAD+ <=> 3-Oxodecanoyl-CoA + NADH + H+ (R04743, EC 1.1.1.35). Catalysed by 3-hydroxyacyl-CoA dehydrogenase: HFP51_13780.
(16) 3-Oxodecanoyl-CoA <=> Octanoyl-CoA + Acetyl-CoA. Octanoyl-CoA + Acetyl-CoA <=> CoA + 3-Oxodecanoyl-CoA (R03778, EC 2.3.1.16). Catalysed by acetyl-CoA acyltransferase: HFP51_01400, HFP51_02200, HFP51_10005.
(17) Octanoyl-CoA => trans-Oct-2-enoyl-CoA. Octanoyl-CoA + FAD <=> trans-Oct-2-enoyl-CoA + FADH2 (R03777, EC 1.3.8.7). Catalysed by acyl-CoA dehydrogenase: HFP51_01100, HFP51_02710, HFP51_07440, HFP51_07655, HFP51_09890, HFP51_10000.
(18) trans-Oct-2-enoyl-CoA <=> (S)-3-Hydroxyoctanoyl-CoA. (S)-3-Hydroxyoctanoyl-CoA <=> trans-Oct-2-enoyl-CoA + H2O (R04746, EC 4.2.1.17). Catalysed by enoyl-CoA hydratase: HFP51_06455, HFP51_13665; enoyl-CoA hydratase: HFP51_00845.
(19) (S)-3-Hydroxyoctanoyl-CoA <=> 3-Oxooctanoyl-CoA. (S)-3-Hydroxyoctanoyl-CoA + NAD+ <=> 3-Oxooctanoyl-CoA + NADH + H+ (R04745, EC 1.1.1.35). Catalysed by 3-hydroxyacyl-CoA dehydrogenase: HFP51_13780.
(20) 3-Oxooctanoyl-CoA <=> Hexanoyl-CoA + Acetyl-CoA. Hexanoyl-CoA + Acetyl-CoA <=> CoA + 3-Oxooctanoyl-CoA (R04747, EC 2.3.1.16). Catalysed by acetyl-CoA acyltransferase: HFP51_01400, HFP51_02200, HFP51_10005.
(21) Hexanoyl-CoA => trans-Hex-2-enoyl-CoA. Hexanoyl-CoA + FAD <=> trans-Hex-2-enoyl-CoA + FADH2 (R04751, EC 1.3.8.7). Catalysed by acyl-CoA dehydrogenase: HFP51_01100, HFP51_02710, HFP51_07440, HFP51_07655, HFP51_09890, HFP51_10000.
(22) trans-Hex-2-enoyl-CoA <=> (S)-Hydroxyhexanoyl-CoA. (S)-Hydroxyhexanoyl-CoA <=> trans-Hex-2-enoyl-CoA + H2O (R04749, EC 4.2.1.17). Catalysed by enoyl-CoA hydratase: HFP51_06455, HFP51_13665.
(23) (S)-Hydroxyhexanoyl-CoA <=> 3-Oxohexanoyl-CoA. (S)-Hydroxyhexanoyl-CoA + NAD+ <=> 3-Oxohexanoyl-CoA + NADH + H+ (R04748, EC 1.1.1.35). Catalysed by 3-hydroxyacyl-CoA dehydrogenase: HFP51_13780.
(24) 3-Oxohexanoyl-CoA <=> Butanoyl-CoA + Acetyl-CoA. Acetyl-CoA + Butanoyl-CoA <=> CoA + 3-Oxohexanoyl-CoA (R01177, EC 2.3.1.16, 2.3.1.9). Catalysed by acetyl-CoA C-acetyltransferase: HFP51_01400, HFP51_02200, HFP51_06610, HFP51_07390, HFP51_07465, HFP51_10005, HFP51_13505, HFP51_13835.
(25) Butanoyl-CoA <=> Crotonoyl-CoA. Butanoyl-CoA + FAD <=> FADH2 + Crotonoyl-CoA (R01175, EC 1.3.8.7). Catalysed by acyl-CoA dehydrogenase: HFP51_01100, HFP51_02710, HFP51_07440, HFP51_07655, HFP51_09890, HFP51_10000.
(26) Crotonoyl-CoA <=> (S)-3-Hydroxybutanoyl-CoA. (S)-3-Hydroxybutanoyl-CoA <=> Crotonoyl-CoA + H2O (R03026, EC 4.2.1.17). Catalysed by enoyl-CoA hydratase: HFP51_06455, HFP51_13665; enoyl-CoA hydratase: HFP51_00845.
(27) (S)-3-Hydroxybutanoyl-CoA <=> Acetoacetyl-CoA. (S)-3-Hydroxybutanoyl-CoA + NAD+ <=> Acetoacetyl-CoA + NADH + H+ (R01975, EC 1.1.1.35). Catalysed by 3-hydroxyacyl-CoA dehydrogenase: HFP51_13780.
(28) Acetoacetyl-CoA <=> Acetyl-CoA. 2 Acetyl-CoA <=> CoA + Acetoacetyl-CoA (R00238, EC 2.3.1.16, 2.3.1.9). Catalysed by acetyl-CoA C-acetyltransferase: HFP51_01400, HFP51_02200, HFP51_06610, HFP51_07390, HFP51_07465, HFP51_10005, HFP51_13505, HFP51_13835.

[Reaction sequence 3 (genes listed for only part of it)]
(1) Acetyl-CoA => Malonyl-CoA. ATP + Acetyl-CoA + HCO3- <=> ADP + Orthophosphate + Malonyl-CoA (R00742, EC 6.4.1.2). Catalysed by acetyl-CoA carboxylase, biotin carboxylase subunit: accC (HFP51_07085); acetyl-CoA carboxylase carboxyl transferase subunit alpha: HFP51_02500; acetyl-CoA carboxylase carboxyl transferase subunit beta: HFP51_03780; acetyl-CoA carboxylase biotin carboxyl carrier protein: accB (HFP51_07080).
(2) Malonyl-CoA => Malonyl-[acyl-carrier protein]. Malonyl-CoA + Acyl-carrier protein <=> CoA + Malonyl-[acyl-carrier protein] (R01626, EC 2.3.1.39). Catalysed by [acyl-carrier-protein] S-malonyltransferase: fabD (HFP51_02720).
(3) From the substrate of step 1: Acetyl-CoA => Acetyl-[acyl-carrier protein]. Reaction R01624.
(4) Acetyl-[acyl-carrier protein] + Malonyl-[acyl-carrier protein] => Acetoacetyl-[acp]. Reaction R04355 (fabF), as in step 1 of reaction sequence 1.
* Alternative to steps 3-4: Acetyl-CoA + Malonyl-[acyl-carrier protein] => Acetoacetyl-[acp]. Acetyl-CoA + Malonyl-[acyl-carrier protein] <=> Acetoacetyl-[acp] + CoA + CO2 (R10707, EC 2.3.1.180). Catalysed by 3-oxoacyl-[acyl-carrier-protein] synthase III: HFP51_09235.

[Further reactions]
* Hexadecanoic acid => Palmitoyl-CoA. ATP + Hexadecanoic acid + CoA <=> AMP + Palmitoyl-CoA + Diphosphate (R01280, EC 6.2.1.3). Catalysed by long-chain-fatty-acid---CoA ligase: HFP51_02115, HFP51_03320, HFP51_10805.
* Hexadecanoyl-[acp] => 3-Oxostearoyl-[acp]. Hexadecanoyl-[acp] + Malonyl-[acyl-carrier protein] <=> 3-Oxostearoyl-[acp] + Acyl-carrier protein + CO2 (R07762, EC 2.3.1.179). Catalysed by 3-oxoacyl-[acyl-carrier-protein] synthase II: fabF.
* 3-Oxostearoyl-[acp] => (3R)-3-Hydroxyoctadecanoyl-[acyl-carrier protein]. 3-Oxostearoyl-[acp] + NADPH + H+ <=> (3R)-3-Hydroxyoctadecanoyl-[acyl-carrier protein] + NADP+ (R07763, EC 1.1.1.100). Catalysed by 3-oxoacyl-[acyl-carrier protein] reductase: HFP51_00445, fabG, HFP51_07415, HFP51_08875, HFP51_14090.
* (3R)-3-Hydroxyoctadecanoyl-[acyl-carrier protein] => (2E)-Octadecenoyl-[acp]. (3R)-3-Hydroxyoctadecanoyl-[acyl-carrier protein] <=> (2E)-Octadecenoyl-[acp] + H2O (R07764, EC 2.3.1.-, 4.2.1.-). Catalysed by 3-hydroxyacyl-[acyl-carrier-protein] dehydratase: fabZ.
* (2E)-Octadecenoyl-[acp] => Octadecanoyl-[acyl-carrier protein]. (2E)-Octadecenoyl-[acp] + NADH + H+ <=> Octadecanoyl-[acyl-carrier protein] + NAD+ (R07765, EC 1.3.1.9). Catalysed by enoyl-[acyl-carrier protein] reductase I: fabI; enoyl-[acyl-carrier protein] reductase II: HFP51_07785.

Name of this pathway: Fatty acid metabolism - Parasphingopyxis sp. CP4
KEGG pathway parp01212
Class: Pathway map

[Modules complete in this genome]
* beta-Oxidation, acyl-CoA synthesis (M00086)
* Fatty acid biosynthesis, initiation (M00082)
* Fatty acid biosynthesis, elongation (M00083)
* beta-Oxidation (M00087)
